AGORA 1.03 Mycobacterium fortuitum subsp. fortuitum DSM 46621: Methionine and cysteine metabolism
Organism: Mycobacterium fortuitum subsp. fortuitum DSM 46621
21 reactions and 25 genes.

1. Methyltransferase (5MTHCYST)
   5 Methyltetrahydropteroyltri L glutamate + S-Adenosyl-L-homocysteine + H+ ⇌ S-Adenosyl-L-methionine + Tetrahydropteroyltri L glutamate  (cytosol)
   Genes: g.25575.CDS.5168

2. Adenosylhomocysteinase (AHC)
   S-Adenosyl-L-homocysteine + H2O ⇌ Adenosine + L-homocysteine  (cytosol)
   Genes: g.25575.CDS.1045 or (g.25575.CDS.4841 or g.25575.CDS.2896 or g.25575.CDS.4039 or g.25575.CDS.5933)

3. O-Acetyl-L-homoserine acetate-lyase (AHSERL3)
   O-Acetyl-L-homoserine + Reduced thioredoxin + thiosulfate(2-) ⇌ acetate + H+ + L-homocysteine + Sulfite + Oxidized thioredoxin  (cytosol)
   Genes: 1214102.3.peg.2331 or 1214102.3.peg.2879

4. cysteine synthase (Thiosulfate) (CYSS3r)
   O-Acetyl-L-serine + Reduced thioredoxin + thiosulfate(2-) ⇌ acetate + L-cysteine + H+ + Sulfite + Oxidized thioredoxin  (cytosol)
   Genes: 1214102.3.peg.1311 or 1214102.3.peg.3860 or 1214102.3.peg.3949

5. Cysteine Desulfhydrase (CYSDS), EC 4.4.1.1, 4.4.1.28, 4.4.1.8
   L-cysteine + H2O → Hydrogen sulfide + Ammonium + pyruvate  (cytosol)
   Genes: g.25575.CDS.1465 or g.25575.CDS.5054

6. O-acetylhomoserine (thiol)-lyase (AHSERL2), EC 2.5.1.49
   O-Acetyl-L-homoserine + Hydrogen sulfide → acetate + H+ + L-homocysteine  (cytosol)
   Genes: 1214102.3.peg.2331 or 1214102.3.peg.2879

7. Cystathionine Beta-Synthase (CYSTS), EC 4.2.1.22
   L-homocysteine + L-serine → L-cystathionine + H2O  (cytosol)
   Genes: 1214102.3.peg.5046

8. Cystathionine G-Lyase (CYSTGL), EC 4.4.1.1
   L-cystathionine + H2O → 2-Oxobutanoate + L-cysteine + Ammonium  (cytosol)
   Genes: g.25575.CDS.1465 or g.25575.CDS.5054

9. 5-MethyltetrahydrofolateL-homocysteine S-methyltransferase (METSr)
   5-Methyltetrahydrofolate + L-homocysteine ⇌ H+ + L-methionine + 5,6,7,8-Tetrahydrofolate  (cytosol)
   Genes: 1214102.3.peg.382

10. Methionine Adenosyltransferase (METAT), EC 2.5.1.6
   ATP + H2O + L-methionine → S-Adenosyl-L-methionine + phosphate + Diphosphate  (cytosol)
   Genes: g.25575.CDS.1628

11. 5 methyltetrahydropteroyltriglutamate homocysteine S methyltransferase (MTHPTGHM)
   5 Methyltetrahydropteroyltri L glutamate + L-homocysteine → L-methionine + Tetrahydropteroyltri L glutamate  (cytosol)
   Genes: 1214102.3.peg.5783

12. cysteine synthase (CYSS), EC 2.5.1.47, 2.5.1.65
   O-Acetyl-L-serine + Hydrogen sulfide → acetate + L-cysteine + H+  (cytosol)
   Genes: 1214102.3.peg.1311 or 1214102.3.peg.3860 or 1214102.3.peg.3949

13. O-succinylhomoserine lyase (H2S), irreversible (SHSL2), EC 2.5.1.-, 2.5.1.48
   Hydrogen sulfide + O-Succinyl-L-homoserine → H+ + L-homocysteine + Succinate  (cytosol)
   Genes: g.25575.CDS.2378 or g.25575.CDS.2803

14. sulfite reductase (NADPH2) (SULR), EC 1.8.1.2
   3 H2O + Hydrogen sulfide + 3 NADP+ ⇌ 5 H+ + 3 NADPH + Sulfite  (cytosol)
   Genes: unknown gene and g.25575.CDS.5461

15. homoserine O-trans-acetylase (HSERTA), EC 2.3.1.31
   Acetyl-CoA + L-homoserine ⇌ O-Acetyl-L-homoserine + CoA  (cytosol)
   Genes: 1214102.3.peg.2878

16. homoserine O-succinyltransferase (HSST), EC 2.3.1.46
   L-homoserine + Succinyl-CoA → CoA + O-Succinyl-L-homoserine  (cytosol)
   Genes: g.25575.CDS.1815

17. 3-Mercaptopyruvate Sulfurtransferase (MCPST), EC 2.8.1.2
   hydrogen cyanide + 3-mercaptopyruvate → H+ + pyruvate + thiocyanate  (cytosol)
   Genes: g.25575.CDS.5781

18. RE3009C
   Phosphoadenosine phosphosulfate + Reduced thioredoxin → 2 H+ + adenosine 3,5-bismonophosphate(4-) + Sulfite + Oxidized thioredoxin  (cytosol)
   Genes: g.25575.CDS.982 and g.25575.CDS.982

19. S-ribosylhomocysteine cleavage enzyme (RHCCE), EC 4.4.1.21
   S-Ribosyl-L-homocysteine → 4,5-dihydroxy-2,3-pentanedione + L-homocysteine  (cytosol)

20. Serine acetyltransferase (EC 2.3.1.30) (SERATi)
   Acetyl-CoA + L-serine → O-Acetyl-L-serine + CoA  (cytosol)

21. L-Serine Ammonia-Lyase Ec:4.3.1.17 (r0060)
   L-serine → Ammonium + pyruvate  (cytosol)
   Genes: g.25575.CDS.4814